AGORA2 Bacillus cereus BAG4X2 1: Vitamin B6 metabolism
Organism: Bacillus cereus BAG4X2 1
8 reactions and 10 genes.

1. Erythrose 4-phosphate dehydrogenase (E4PD), EC 1.2.1.72
   D-Erythrose 4-phosphate + Water + Nicotinamide adenine dinucleotide <=> 4-Phospho-D-erythronate + 2 proton + Nicotinamide adenine dinucleotide - reduced  (cytosol)
   Genes: 1053187.3.502.peg
   MetaNetX MNXR1822

2. Erythronate 4-phosphate (4per) dehydrogenase (PERD), EC 1.1.1.290
   4-Phospho-D-erythronate + Nicotinamide adenine dinucleotide <=> proton + Nicotinamide adenine dinucleotide - reduced + 2-Oxo-3-hydroxy-4-phosphobutanoate  (cytosol)
   Genes: 1053187.3.2382_4.peg
   MetaNetX MNXR4160

3. O-Phospho-4-hydroxy-L-threonine:2-oxoglutarate aminotransferase (OHPBAT), EC 2.6.1.52
   L-glutamate + 2-Oxo-3-hydroxy-4-phosphobutanoate <=> 2-Oxoglutarate + O-Phospho-4-hydroxy-L-threonine  (cytosol)
   Genes: 1053187.3.2381.peg
   MetaNetX MNXR32039

4. 4-Hydroxy-L-threonine synthase (4HTHRS), EC 4.2.3.1
   Water + O-Phospho-4-hydroxy-L-threonine => 4-Hydroxy-L-threonine + hydrogenphosphate  (cytosol)
   Genes: WP_000276424.1 or IEA_RS17760
   MetaNetX MNXR239

5. Pyridoxine biosynthesis glutamine amidotransferase (PLPS), EC 2.4.2.-
   Glyceraldehyde 3-phosphate + L-glutamine + D-ribulose 5-phosphate(2-) => L-glutamate + 3 Water + proton + hydrogenphosphate + Pyridoxal 5-phosphate  (cytosol)
   Genes: IEA_RS00695 or IEA_RS00700
   MetaNetX MNXR79873

6. Pyridoxamine Kinase (PYDAMK), EC 2.7.1.35
   ATP + Pyridoxamine => ADP + proton + Pyridoxamine 5-phosphate  (cytosol)
   Genes: WP_000612653.1 or IEA_RS17755
   Rhea 25107; KEGG R02493; MetaNetX MNXR103357

7. Pyridoxal Kinase (PYDXK), EC 2.7.1.35
   ATP + Pyridoxal => ADP + proton + Pyridoxal 5-phosphate  (cytosol)
   Genes: 1053187.3.223_12.peg
   Rhea 10227; KEGG R00174; MetaNetX MNXR103361

8. Pyridoxine Kinase (PYDXNK), EC 2.7.1.35
   ATP + Pyridoxine => ADP + proton + Pyridoxine 5-phosphate  (cytosol)
   Genes: WP_000612653.1 or IEA_RS17755
   Rhea 25111; KEGG R01909; MetaNetX MNXR103362